Rectum.out.p_ctg.gfa.seq.fa.len.circular.fa.137 (ParkinsonLab/ChickenGIT_modeling): pyruvate fermentation to isobutanol (engineered)
Organism: an organism or community that the file does not name
17 reactions and 2 genes.

1. Ethanol:NAD+ oxidoreductase (rxn00543_c0), EC 1.1.1.1
   NAD + Ethanol <-> H+ + Acetaldehyde + NADH  (cytosol)
   Genes: Rectum_out_p_ctg_gfa_seq_fa_len_circular_577163_579745

2. Glycerol:NAD+ oxidoreductase (rxn00763_c0), EC 1.1.1.1
   NAD + Glycerol <-> H+ + NADH + D-Glyceraldehyde  (cytosol)
   Genes: Rectum_out_p_ctg_gfa_seq_fa_len_circular_1360688_1359846 or Rectum_out_p_ctg_gfa_seq_fa_len_circular_577163_579745

3. Retinol:NAD+ oxidoreductase (rxn01530_c0), EC 1.1.1.1
   NAD + Retinol <-> H+ + NADH + Retinal  (cytosol)
   Genes: Rectum_out_p_ctg_gfa_seq_fa_len_circular_577163_579745

4. Propane-1,3-diol:NAD+ 1-oxidoreductase (rxn01710_c0), EC 1.1.1.1
   H+ + NADH + Propanal <-> NAD + Optal  (cytosol)
   Genes: Rectum_out_p_ctg_gfa_seq_fa_len_circular_577163_579745

5. Phenylethylalcohol:NAD+ oxidoreductase (rxn01902_c0), EC 1.1.1.1
   NAD + 2-phenylethanol <-> H+ + NADH + alpha-Tolualdehyde  (cytosol)
   Genes: Rectum_out_p_ctg_gfa_seq_fa_len_circular_577163_579745

6. 4-Hydroxyphenylethanol:NAD+ oxidoreductase (rxn02996_c0), EC 1.1.1.1
   NAD + Tyrosol <-> H+ + NADH + 4-Hydroxyphenylacetaldehyde  (cytosol)
   Genes: Rectum_out_p_ctg_gfa_seq_fa_len_circular_577163_579745

7. rxn03282 (rxn03282_c0), EC 1.1.1.1
   NAD + 5beta-Cholestane-3alpha,7alpha,26-triol <-> H+ + NADH + 3alpha,7alpha-Dihydroxy-5beta-cholestan-26-al  (cytosol)
   Genes: Rectum_out_p_ctg_gfa_seq_fa_len_circular_577163_579745

8. 3,4-Dihydroxyphenylethyleneglycol:NAD+ oxidoreductase (rxn03333_c0), EC 1.1.1.1
   NAD + 3,4-Dihydroxyphenylethyleneglycol <-> H+ + NADH + 3,4-Dihydroxymandelaldehyde  (cytosol)
   Genes: Rectum_out_p_ctg_gfa_seq_fa_len_circular_577163_579745

9. 3-Methylbutanol:NAD(P) oxidoreductase (rxn03955_c0), EC 1.1.1.1
   NAD + Isoamyl alcohol <-> H+ + NADH + 3-Methylbutanal  (cytosol)
   Genes: Rectum_out_p_ctg_gfa_seq_fa_len_circular_577163_579745

10. 1-hydroxymethylnaphthalene:NAD+ oxidoreductase (rxn04726_c0), EC 1.1.1.1
   NAD + 1-Naphthalenemethanol <-> H+ + NADH + 1-Naphthaldehyde  (cytosol)
   Genes: Rectum_out_p_ctg_gfa_seq_fa_len_circular_577163_579745

11. (2-naphthyl)methanol:NAD+ oxidoreductase (rxn04736_c0), EC 1.1.1.1
   NAD + (2-Naphthyl)methanol <-> H+ + NADH + 2-Naphthaldehyde  (cytosol)
   Genes: Rectum_out_p_ctg_gfa_seq_fa_len_circular_577163_579745

12. Trichloroethanol:NAD+ oxidoreductase (rxn04908_c0), EC 1.1.1.1
   H+ + NADH + Chloral hydrate -> H2O + NAD + Trichloroethanol  (cytosol)
   Genes: Rectum_out_p_ctg_gfa_seq_fa_len_circular_577163_579745

13. alcophosphamide:NAD+ oxidoreductase (rxn11809_c0), EC 1.1.1.1
   H+ + NADH + Aldophosphamide <-> NAD + Alcophosphamide  (cytosol)
   Genes: Rectum_out_p_ctg_gfa_seq_fa_len_circular_577163_579745

14. 2-phenyl-1,3-propanediol monocarbamate:NAD+ oxidoreductase (rxn11834_c0), EC 1.1.1.1
   NAD + 2-Phenyl-1,3-propanediol monocarbamate <-> H+ + NADH + 3-Carbamoyl-2-phenylpropionaldehyde  (cytosol)
   Genes: Rectum_out_p_ctg_gfa_seq_fa_len_circular_577163_579745

15. 4-hydroxy-5-phenyltetrahydro-1,3-oxazin-2-one:NAD+ oxidoreductase (rxn11838_c0), EC 1.1.1.1
   NAD + 4-Hydroxy-5-phenyltetrahydro-1,3-oxazin-2-one <-> H+ + NADH + 5-Phenyl-1,3-oxazinane-2,4-dione  (cytosol)
   Genes: Rectum_out_p_ctg_gfa_seq_fa_len_circular_577163_579745

16. trans-3-Chloro-2-propene-1-ol:NAD+ oxidoreductase (rxn14054_c0), EC 1.1.1.1
   NAD + trans-3-Chloro-2-propene-1-ol <-> H+ + NADH + 3-Chloroallyl aldehyde  (cytosol)
   Genes: Rectum_out_p_ctg_gfa_seq_fa_len_circular_577163_579745

17. cis-3-Chloro-2-propene-1-ol:NAD+ oxidoreductase (rxn14089_c0), EC 1.1.1.1
   NAD + cis-3-Chloro-2-propene-1-ol <-> H+ + NADH + cis-3-Chloroallyl aldehyde  (cytosol)
   Genes: Rectum_out_p_ctg_gfa_seq_fa_len_circular_577163_579745

Genes: Rectum_out_p_ctg_gfa_seq_fa_len_circular_577163_579745, Rectum_out_p_ctg_gfa_seq_fa_len_circular_1360688_1359846